SRR9205866.asm1 (Gibbons-Lab/2021_microbiome_course_data): Starch and sucrose metabolism
Organism: an organism or community that the file does not name
9 reactions and 6 genes.
The model file names no subsystems; reactions are grouped by the subsystem or pathway that their identifiers have in BiGG, VMH, KEGG or MetaCyc, so a group may be only a fragment of its pathway.

- Cellobiose + H2O <=> 2 D-Glucose in the cytosol. Beta-glucosidase (EC 3.2.1.21, 3.2.1.74), encoded by k141_17_25.
- H2O + Maltose 6'-phosphate <=> D-Glucose 6-phosphate + D-Glucose in the cytosol. Maltose 6  phosphate glucosidase (EC 3.2.1.122), no gene assigned.
- ATP + Cellobiose + H2O => ADP + D-Glucose 6-phosphate + D-Glucose + H+ in the cytosol. Beta-glucoside kinase, encoded by k141_39_30.
- 4 ADPglucose => 4 ADP + Glycogen 4 units linear glucan + 4 H+ in the cytosol. Glycogen synthase  ADPGlc   4 units, no gene assigned.
- Glycogen 4 units linear glucan => Branching glycogen 4 units in the cytosol. 1 4 alpha glucan branching enzyme  glyg4n   bglyg4n, encoded by k141_63_79.
- Branching glycogen 4 units => Glycogen 4 units linear glucan in the cytosol. Glycogen debranching enzyme  bglyg4n   glyg4n, no gene assigned.
- Branching glycogen 4 units + H2O => Maltotetraose in the cytosol. Isoamylase, no gene assigned.
- H2O + Maltose => 2 D-Glucose in the cytosol. Alpha glucosidase (EC 3.2.1.20), encoded by k141_79_85 or k141_79_96.
- Beta D Glucose 1 phosphate => D-Glucose 6-phosphate in the cytosol. PGMT_2, encoded by k141_40_64.